23_shewanella_colwelliana_gca_001735525 (hariszaf/metabolic_toy_model), a genome-scale metabolic model of an organism or community that the file does not name: subsystems with one or two reactions
The model file names no subsystems; reactions are grouped by the subsystem or pathway that their identifiers have in BiGG, VMH, KEGG or MetaCyc, so a group may be only a fragment of its pathway.

- H2O + Isochorismate → Pyruvate + 2,3-Dihydroxy-2,3-dihydrobenzoate in the cytosol. Isochorismate pyruvate-hydrolase (EC 3.3.2.1), encoded by ENSB:RX_qtG-eZvFG01G.
Subsystem: Biosynthesis of siderophore group nonribosomal peptides

- S-Ribosylhomocysteine → Homocysteine + 4-5-dihydroxy-2-3-pentanedione in the cytosol. S-ribosylhomocysteine lyase (EC 4.4.1.21), encoded by ENSB:B8G4CJZW03eInOo.
Subsystem: S-adenosyl-L-methionine cycle I

- Glycerol-3-phosphate + Ubiquinone-8 → Glycerone-phosphate + Ubiquinol-8 in the cytosol. sn-glycerol 3-phosphate:ubiquinone-8 oxidoreductase (EC 1.1.5.3, 1.1.99.5), encoded by ENSB:2-UjBLpagmyiEJ1.
- Glycerol-3-phosphate + 2-Demethylmenaquinone 8 → Glycerone-phosphate + 2-Demethylmenaquinol 8 in the cytosol. anaerobic glycerol-3-phosphate dehydrogenase (EC 1.1.5.3, 1.1.99.5), encoded by ENSB:2-UjBLpagmyiEJ1.
Subsystem: glycerol-3-phosphate to cytochrome bo oxidase electron transfer

- D-Arabinose5-phosphate ⇌ D-Ribulose5-phosphate in the cytosol. D-arabinose-5-phosphate aldose-ketose-isomerase (EC 5.3.1.13), encoded by ENSB:c_WbLLPTuH_qQi_.
Subsystem: superpathway of (Kdo)2-lipid A biosynthesis

- H2O + PPi → 2 Phosphate + H+ in the cytosol. diphosphate phosphohydrolase (EC 3.6.1.1), encoded by ENSB:Yetbpx33E_w2eQS.
Subsystem: (aminomethyl)phosphonate degradation

- ATP + Acetate ⇌ ADP + Acetylphosphate in the cytosol. ATP:acetate phosphotransferase (EC 2.7.2.1, 2.7.2.15), encoded by ENSB:K9cWOTH-Nkxnqst.
- Phosphate + Acetyl-CoA ⇌ CoA + Acetylphosphate in the cytosol. acetyl-CoA:phosphate acetyltransferase (EC 2.3.1.8), encoded by ENSB:HoH8jmGTkif4NwK.
Subsystem: Taurine and hypotaurine metabolism

- H2O + Inositol 1-phosphate → Phosphate + L-Inositol in the cytosol. 1D-myo-Inositol 1-phosphate phosphohydrolase (EC 3.1.3.25), encoded by ENSB:VdIA4iZuFfnTq-_.
- H2O + Inositol 4-phosphate → Phosphate + L-Inositol in the cytosol. 1D-myo-Inositol 4-phosphate phosphohydrolase (EC 3.1.3.25), encoded by ENSB:VdIA4iZuFfnTq-_.
Subsystem: Inositol phosphate metabolism

- H2O + Lauroyl-CoA → CoA + H+ + ddca in the cytosol. lauroyl-CoA hydrolase (EC 3.1.2.2), encoded by ENSB:8uPLiRXhZaCflQ8.
Subsystem: sporopollenin precursors biosynthesis

- O2 + Homogentisate → H+ + 4-Maleylacetoacetate in the cytosol. Homogentisate:oxygen 1,2-oxidoreductase (decyclizing) (EC 1.13.11.5), encoded by ENSB:eTfQiCthAyzyAjV.
- H+ + Fumarate + Acetoacetate ⇌ H2O + Fumarylacetoacetate in the cytosol. 4-fumarylacetoacetate fumarylhydrolase (EC 3.7.1.2), encoded by ENSB:5FEmcgTvCFlYXTE.
Subsystem: Tyrosine metabolism

- L-Glutamate + L-3-Cyanoalanine ⇌ H2O + gamma-Glutamyl-beta-cyanoalanine in the cytosol. (5-Glutamyl)-peptide:amino-acid 5-glutamyltransferase (EC 2.3.2.2), encoded by ENSB:3VmdxK0qn0yvvWu.
Subsystem: Cyanoamino acid metabolism

- Pyruvate + L-Aspartate4-semialdehyde → 2 H2O + H+ + Dihydrodipicolinate in the cytosol. L-Aspartate-4-semialdehyde hydro-lyase (adding pyruvate and cyclizing) (EC 4.2.1.52), encoded by ENSB:QkE-OLS6rGlo_dP.
Subsystem: L-lysine biosynthesis I

- Glycerol-3-phosphate + strcoa → CoA + 1-octadecanoyl-sn-glycerol 3-phosphate in the cytosol. acyl-CoA:sn-glycerol-3-phosphate 1-O-acyltransferase (EC 2.3.1.15), encoded by ENSB:ofBss3hyjbJc2te.
Subsystem: superpathway of phospholipid biosynthesis I (bacteria)

- UTP + Glucose-1-phosphate → PPi + UDP-glucose in the cytosol. UTP:alpha-D-glucose-1-phosphate uridylyltransferase (EC 2.7.7.9), encoded by ENSB:dysFsRKD_8Kw6WP.
- H2O + NADP + 2,5-Dioxopentanoate → NADPH + 2-Oxoglutarate + 2 H+ in the cytosol. 2,5-dioxopentanoate:NADP+ 5-oxidoreductase (EC 1.2.1.26, 1.2.1.3), encoded by ENSB:WBNWy1RE2SnXnEd.
Subsystem: Pentose and glucuronate interconversions

- NADPH + Acrylyl-CoA ⇌ NADP + Propionyl-CoA in the cytosol. propanoyl-CoA:NADP+ 2-oxidoreductase (EC 1.3.1.-, 1.3.1.84), encoded by ENSB:N6Ihr2rXy_c0yFH.
- Fumarate + FADH2 → FAD + Succinate + H+ in the cytosol. Succinate:(acceptor) oxidoreductase (EC 1.3.99.1), encoded by ENSB:SHYamdfTfmxLc_d or ENSB:OTOUBN7X8p03r_c.
Subsystem: Carbon fixation pathways in prokaryotes

- H2O + 2-Deoxy-D-glucose 6-phosphate → Phosphate + H+ + 2-Deoxy-D-glucose in the cytosol. 2-Deoxy-D-glucose 6-phosphate phosphohydrolase (EC 3.1.3.68), encoded by ENSB:0OJZtgVe1r02cUL.
Subsystem: 2-deoxy-D-glucose 6-phosphate degradation

- O2 + H2O2 → 2 H+ + 2 O2- in the cytosol. Superoxide:superoxide oxidoreductase (EC 1.15.1.1), encoded by ENSB:Nlh6pdP-Ilq2BIl.
Subsystem: superoxide radicals degradation

- ATP + H2CO3 + Geranoyl-CoA → ADP + Phosphate + H+ + Isohexenyl-glutaconyl-CoA in the cytosol. Geranoyl-CoA:carbon-dioxide ligase (ADP-forming) (EC 6.4.1.5), encoded by ENSB:OPWHsoTXxMbrmwp.
- 3-Hydroxy-3-(4-methylpent-3-en-1-yl)glutaryl-CoA ⇌ Acetate + 7-Methyl-3-oxo-6-octenoyl-CoA in the cytosol. 3-hydroxy-3-(4-methylpent-3-en-1-yl)glutaryl-CoA acetate-lyase (7-methyl-3-oxooct-6-enoyl-CoA-forming) (EC 4.1.3.26, 4.1.3.4), encoded by ENSB:Pob66xKXp6L-M6g.
Subsystem: Geraniol degradation

- ATP + L-Proline + tRNA(Pro) → PPi + AMP + 2 H+ + L-Prolyl-tRNA(Pro) in the cytosol. L-Proline:tRNA(Pro) ligase (AMP-forming) (EC 6.1.1.15), encoded by ENSB:VLbtr1Qypz_jQk-.
Subsystem: Aminoacyl-tRNA biosynthesis

- Isopentenyldiphosphate + Farnesyldiphosphate → PPi + H+ + trans,trans,cis-Geranylgeranyl diphosphate in the cytosol. Farnesyl diphosphate:Isopentenyl diphosphate farnesyl cistransferase (EC 2.5.1.-), encoded by ENSB:COZUXCGJMWvFYKb.
Subsystem: rubber biosynthesis

- NADH + H+ + Crotonyl-CoA → NAD + Butyryl-CoA in the cytosol. Butanoyl-CoA:(acceptor) 2,3-oxidoreductase (EC 1.3.1.44, 1.3.8.1), encoded by ENSB:qkjhOkPv7eQ1bMk.
- 2-Oxo-6-aminocaproate → H2O + H+ + delta1-Piperideine-2-carboxylate in the cytosol. 6-Amino-2-oxohexanoate cyclation, no gene assigned.
Subsystem: Lysine degradation

- ADP-L-glycero-D-manno-heptose + heptosyl-kdo2-lipidA ⇌ ADP + heptosyl-heptosyl-kdo2-lipidA in the cytosol. heptosyltransferase II (LPS core synthesis) (EC 2.-.-.-), encoded by ENSB:1MLnFCbH4gtPPBL.
Subsystem: Lipid A-core biosynthesis (E. coli K-12)

- NADH + H+ + Butanal ⇌ NAD + n-Butanol in the cytosol. rxn02527 (EC 1.1.1.-), encoded by ENSB:LxfGZw0wa94t8Gc.
- ATP + CoA + Acetoacetate → PPi + AMP + H+ + Acetoacetyl-CoA in the cytosol. Acetoacetate:CoA ligase (AMP-forming) (EC 6.2.1.16), encoded by (ENSB:wc2_ovuT_2mq4-4 or ENSB:YQuDJbndaYo1K7V or ENSB:z9aJN9ul6nGBnhp or ENSB:INm5Rm0b8cfKsCU or ENSB:-pQWM6DdeLzy6tv) and ENSB:LGB08wNoflsvduc.
Subsystem: Butanoate metabolism

- D-fructose-1-phosphate ⇌ Glycerone-phosphate + D-Glyceraldehyde in the cytosol. D-Fructose 1-phosphate D-glyceraldehyde-3-phosphate-lyase (EC 4.1.2.13), encoded by ENSB:-7b5MCOtk3tZi7O.
- D-mannose-6-phosphate ⇌ D-Mannose1-phosphate in the cytosol. D-Mannose 6-phosphate 1,6-phosphomutase (EC 5.4.2.8), encoded by ENSB:u95aRAbxtyu7out.
Subsystem: Fructose and mannose metabolism

- Phosphoenolpyruvate + Glycerone ⇌ Pyruvate + Glycerone-phosphate in the cytosol. Phosphoenolpyruvate:glycerone phosphotransferase (EC 2.7.1.121), encoded by ENSB:YCGMFDRvGGI_g6B.
Subsystem: glycerol degradation V

- NADP + S-(Hydroxymethyl)glutathione ⇌ NADPH + H+ + S-Formylglutathione in the cytosol. S-(hydroxymethyl)glutathione:NADP+ oxidoreductase (EC 1.1.1.284), encoded by ENSB:0ZPA3Ffxxz3GvL-.
Subsystem: formaldehyde oxidation II (glutathione-dependent)

- NAD + 6-Phospho-D-gluconate → NADH + CO2 + D-Ribulose5-phosphate in the cytosol. rxn11040 (EC 1.1.1.343, 1.1.1.44), encoded by ENSB:Hl8cEYTkuuQsuaQ.
Subsystem: heterolactic fermentation

- ADP [cytosol] + Phosphate [cytosol] + 4 H+ [extracellular] ⇌ H2O [cytosol] + ATP [cytosol] + 3 H+ [cytosol]. F(1)-ATPase (EC 3.6.3.14, 7.1.2.2), encoded by (ENSB:jE1KBJMMnIIIoIi and ENSB:482N-l0_7jnfnm5 and ENSB:edrHLDFDePqVw0p and ENSB:dgeIRp09mW_9tOm and ENSB:25gKJEadlnS5xMt and ENSB:8RGE0IWCAc9k7wH) or ENSB:si5vj7fgkN3ms94 or ENSB:dvVJOtzeZ3rQ5nM or ENSB:VVvbD6Kry_1i0h-.
Subsystem: ATP biosynthesis

- S-Adenosyl-L-methionine + UroporphyrinogenIII ⇌ S-Adenosyl-homocysteine + H+ + Precorrin 1 in the cytosol. S-adenosyl-L-methionine:uroporphyrinogen-III C-methyltransferase (EC 2.1.1.107), encoded by ENSB:B-aoZpMpaEfeN6Y.
- S-Adenosyl-L-methionine + Precorrin 1 ⇌ S-Adenosyl-homocysteine + Precorrin 2 in the cytosol. S-adenosyl-L-methionine:precorrin-1 C-methyltransferase (EC 2.1.1.107), encoded by ENSB:B-aoZpMpaEfeN6Y.
Subsystem: adenosylcobalamin biosynthesis II (aerobic)

- L-Alanine ⇌ D-Alanine in the cytosol. alanine racemase (EC 5.1.1.1), encoded by ENSB:Y7LDb5_aWZcNoP0.
- ATP + 2 D-Alanine → ADP + Phosphate + H+ + Ala-Ala in the cytosol. D-AlanineD-Alanine ligase (ADP-forming) (EC 6.3.2.4), encoded by ENSB:oIHAvm3j4loprYO.
Subsystem: D-Alanine metabolism

- D-Lactate + Ubiquinone-8 → Pyruvate + Ubiquinol-8 in the cytosol. D-lactate dehydrogenase (EC 1.1.-.-, 1.1.2.4, 1.1.5.-), encoded by ENSB:kY8pXuuMJsIiX09.
Subsystem: superpathway of methylglyoxal degradation

- NADH + H+ + Ubiquinone-8 → NAD + Ubiquinol-8 in the cytosol. dihydronicotinamide adenine dinucleotide-coenzyme Q reductase (EC 1.6.5.2, 1.6.5.3, 1.6.5.9), encoded by ENSB:RSwH4owmuGvrYzC or ENSB:RMoLLYaQvdrEa79 or ENSB:ihNtt-i1hq2sJf1 or ENSB:Cb-YC5fmlqA3nf2.
- Succinate + Ubiquinone-8 ⇌ Fumarate + Ubiquinol-8 in the cytosol. fumarate reductase complex (i.e. FRD, involved in anaerobic respiration, repressed in aerobic respiration) (EC 1.3.5.1, 1.3.99.1), encoded by ENSB:QEYMAyCEbeLiMuc or ENSB:fDf0mxPpuvPKirM or (ENSB:SHYamdfTfmxLc_d and ENSB:OTOUBN7X8p03r_c) or ENSB:HjgSYGYbO9XrBdE or ENSB:EDDAo4Ey3ufuj9b.
Subsystem: aerobic respiration I (cytochrome c)

- HMG-CoA ⇌ Acetyl-CoA + Acetoacetate in the cytosol. (S)-3-hydroxy-3-methylglutaryl-CoA acetoacetate-lyase (acetyl-CoA-forming) (EC 4.1.3.4), encoded by ENSB:Pob66xKXp6L-M6g.
- Succinyl-CoA + Acetoacetate ⇌ Succinate + Acetoacetyl-CoA in the cytosol. succinyl-CoA:acetoacetate CoA-transferase (EC 2.8.3.5), encoded by ENSB:KQf6FDlqMjAzZYF or ENSB:k9fE65aCHNkP1zm.
Subsystem: Synthesis and degradation of ketone bodies

- H2O + strcoa → CoA + H+ + ocdca in the cytosol. Stearoyl-CoA hydrolase (EC 3.1.2.2), encoded by ENSB:8uPLiRXhZaCflQ8.
Subsystem: Biosynthesis of unsaturated fatty acids

- Isopentenyldiphosphate + Geranylgeranyl diphosphate → PPi + H+ + pendp in the cytosol. geranylgeranyl-diphosphate:isopentenyl-diphosphate transtransferase (EC 2.5.1.81), encoded by ENSB:gqRRtDtYRRJjrPS.
Subsystem: ophiobolin F biosynthesis

- H2O + ATP + Selenide → Phosphate + AMP + 2 H+ + Selenophosphate in the cytosol. ATP:selenide, water phosphotransferase (EC 2.7.9.3), encoded by ENSB:mDymtfxzZPPkKie.
Subsystem: Selenocompound metabolism

- ATP + CoA + ocdca → PPi + AMP + H+ + strcoa in the cytosol. acyl-coenzyme A ligase (EC 6.2.1.3), encoded by ENSB:wc2_ovuT_2mq4-4 or ENSB:YQuDJbndaYo1K7V or ENSB:z9aJN9ul6nGBnhp or ENSB:INm5Rm0b8cfKsCU or ENSB:-pQWM6DdeLzy6tv.
- ATP + CoA + Myristic acid → PPi + AMP + H+ + Myristoyl-CoA in the cytosol. acyl-coenzyme A ligase (EC 6.2.1.3), encoded by ENSB:wc2_ovuT_2mq4-4 or ENSB:YQuDJbndaYo1K7V or ENSB:z9aJN9ul6nGBnhp or ENSB:INm5Rm0b8cfKsCU or ENSB:-pQWM6DdeLzy6tv.
Subsystem: long-chain fatty acid activation

- FADH2 + Methacrylyl-CoA → FAD + H+ + Isobutyryl-CoA in the cytosol. isobutyryl-CoA dehydrogenase (EC 1.3.8.-), encoded by ENSB:w7IwWjp78qmNrKh.
Subsystem: L-valine degradation I

- H2O + 4-Nitrophenyl phosphate → Phosphate + PNP in the cytosol. 4-Nitrophenyl phosphate phosphohydrolase (EC 3.1.3.1, 3.1.3.2, 3.1.3.41), encoded by ENSB:4KO2z-sgzz1IJIF or ENSB:eBe6IjQk4COQBun or ENSB:w-o4HLFeLUxfiib or ENSB:heHpLWL6osaAAU2 or ENSB:uJIOViJ3y6J3oHJ.
Subsystem: Aminobenzoate degradation

- S-Dihydroorotate + Ubiquinone-8 → Orotate + Ubiquinol-8 in the cytosol. (S)-dihydroorotate:quinone oxidoreductase (EC 1.3.3.1, 1.3.5.2), encoded by ENSB:Gp6fNrOwxTpB52Q.
Subsystem: superpathway of histidine, purine, and pyrimidine biosynthesis

- ATP + Decanoate + ACP → PPi + AMP + H+ + Decanoyl-ACP in the cytosol. acyl-[acyl-carrier-protein] synthetase  (n-C10:0) (EC 6.2.1.20), encoded by ENSB:ETrys8mfpTH5l_G or ENSB:lhvG4e5wYnN8TY1 or ENSB:MbyT1hIhH5aSiTE or ENSB:S82n6ugjM5lpfCi.
Subsystem: 9-decynoate biosynthesis

- ATP + Formate + GAR → ADP + Phosphate + H+ + N-Formyl-GAR in the cytosol. glycinamide ribonucleotide transformylase (EC 2.1.2.-), encoded by ENSB:RNyYU00srJS0V06.
Subsystem: superpathway of purine nucleotides de novo biosynthesis II

- NADP + D-glucose-6-phosphate ⇌ NADPH + H+ + 6-phospho-D-glucono-1-5-lactone in the cytosol. D-glucose-6-phosphate:NADP+ 1-oxidoreductase (EC 1.1.1.363, 1.1.1.49), encoded by ENSB:aNyvbIrUGLHUpoY or ENSB:DC0a4t908lKEaf0.
Subsystem: pentose phosphate pathway (oxidative branch) I

- 2 H+ + 4-Amino-2-methyl-5-diphosphomethylpyrimidine + (2R,5Z)-4-methyl-5-[2-(phosphonatooxy)ethylidene]-2,5-dihydro-1,3-thiazole-2-carboxylate → CO2 + PPi + Thiamine phosphate in the cytosol. thiamin phosphate synthase (EC 2.5.1.3), encoded by ENSB:yR7Omntr1x7zOiu.
Subsystem: thiamine diphosphate biosynthesis I (E. coli)

- 2 H2O + H+ + (2R,5Z)-4-methyl-5-[2-(phosphonatooxy)ethylidene]-2,5-dihydro-1,3-thiazole-2-carboxylate + C-terminal Gly-Gly residue → 1-deoxy-D-xylulose5-phosphate + Iminoglycine + C-terminal Gly-NH-CH(2)-C(O)SH residue in the cytosol. thiazole synthase (EC 2.8.1.10), encoded by ENSB:7NbHTyrztlTmCNF.
Subsystem: thiazole biosynthesis II (aerobic bacteria)

- H+ + Molybdopterin + Mo-molybdopterin ⇌ H2O + bis(molybdenum cofactor) in the cytosol. rxn41683_c0, encoded by ENSB:tn2gf1a2vaEZe5e.
- 2 GTP + bis(molybdenum cofactor) ⇌ 2 PPi + bis(guanylyl molybdopterin) cofactor in the cytosol. rxn44539_c0 (EC 2.7.7.77), encoded by ENSB:tn2gf1a2vaEZe5e.
Subsystem: bis(guanylyl molybdenum cofactor) biosynthesis

- FMNH2 + DMAP ⇌ Phosphate + 3,3,4,5-tetramethyl-7-[(2S,3S,4R)-2,3,4-trihydroxy-5-(phosphonatooxy)pentyl]-2,3-dihydro-1H,7H-naphtho[1,8-fg]pteridine-9,11(8H,10H)-dione in the cytosol. rxn46694_c0 (EC 2.5.1.129), encoded by ENSB:xTrfz_u1JnMJ-eN.
Subsystem: prenylated FMNH2 biosynthesis

- L-Lysine + 8-Amino-7-oxononanoate ⇌ 7-8-Diaminononanoate + Allysine in the cytosol. L-lysine:8-amino-7-oxononanoate aminotransferase (EC 2.6.1.105), encoded by ENSB:nRqadzYOuCjImZz.
Subsystem: biotin biosynthesis II

- NADPH + S-Adenosyl-L-methionine + L-Tyrosine ⇌ NADP + L-Methionine + p-Cresol + 5'-Deoxyadenosine + Iminoglycine in the cytosol. rxn42709_c0 (EC 4.1.99.19), encoded by ENSB:jdI0WIe-D78ad4C.
Subsystem: thiazole biosynthesis I (facultative anaerobic bacteria)

- GTP + Mo-molybdopterin ⇌ PPi + MGD in the cytosol. MobA (EC 2.7.7.77), encoded by ENSB:tn2gf1a2vaEZe5e.
Subsystem: guanylyl molybdenum cofactor biosynthesis

- NAD + CoA + Pyruvate → NADH + CO2 + Acetyl-CoA in the cytosol. pyruvate:NAD+ 2-oxidoreductase (CoA-acetylating) (EC 1.2.1.-, 1.2.1.M10, 1.2.4.1), encoded by ENSB:V9gDlqqQ4E1vg_R or ENSB:1v1InU3HHsrOpqe or ENSB:HXS6TBI-hYeJ91s or ENSB:1v1InU3HHsrOpqe.
Subsystem: pyruvate fermentation to acetate and lactate I

- H2O [cytosol] + ATP [cytosol] + tungstate [extracellular] → ADP [cytosol] + Phosphate [cytosol] + H+ [cytosol] + tungstate [cytosol]. tungstate transport via ABC system (periplasm) (EC 7.3.2.g), encoded by ENSB:-QrSdaNpbEOiyVm or ENSB:9kI9aEudSq3XY5I or ENSB:y1SeVdQnWzHH3CA.
Subsystem: bis(tungstenpterin) cofactor biosynthesis

- H2O + 1-Hydroxy-2-methyl-2-butenyl 4-diphosphate + Oxidized-flavodoxins ⇌ 2 H+ + 2-C-methyl-D-erythritol2-4-cyclodiphosphate + Reduced-flavodoxins in the cytosol. rxn43581_c0 (EC 1.17.7.3), encoded by ENSB:Hf_f3cVaYluqD_V.
Subsystem: methylerythritol phosphate pathway I

- UDP-2-acetamido-2,6-dideoxy-beta-L-talose ⇌ UDP-2-acetamido-2,6-dideoxy-L-galactose(2-) in the cytosol. UDP-2-acetamido-2,6-dideoxy-beta-L-talose 2-epimerase (EC 5.1.3.28), encoded by ENSB:1F1TioVGAGEIXSv.
Subsystem: UDP-N-acetyl-beta-L-fucosamine biosynthesis

- Octanoyl-ACP + Gcv-H ⇌ H+ + ACP + N(6)-octanoyl-L-lysine residue in the cytosol. octanoyl:GcvH transferase (EC 2.3.1.181), encoded by ENSB:M0NXOrq8yqEG24k.
Subsystem: lipoate biosynthesis and incorporation III (Bacillus)

- Phosphate + Maltotetraose → Glucose-1-phosphate + Amylotriose in the cytosol. maltodextrin phosphorylase (EC 2.4.1.1), encoded by ENSB:2M8YOsnpcSPOt-G.
Subsystem: glycogen degradation I

- 2-Amino-3-carboxymuconate semialdehyde → H2O + Quinolinate in the cytosol. rxn02989, no gene assigned.
Subsystem: Tryptophan metabolism

- H2O2 + 2-Oxo-6-aminocaproate → H2O + CO2 + 5-Aminopentanoate in the cytosol. RXN-8243, no gene assigned.
Subsystem: L-lysine degradation VII